Cofactor and Prosthetic Group Biosynthesis in an organism or community that the file does not name
Subsystem of Automatically generated model for Zebrafish-Full-het - Zebrafish-Full-het (SimonLammmm/ad-pd-retinoid), a genome-scale metabolic model of an organism or community that the file does not name. It holds 14 reactions.
The model file names no subsystems; reactions are grouped by the subsystem or pathway that their identifiers have in BiGG, VMH, KEGG or MetaCyc, so a group may be only a fragment of its pathway.

1. L-aspartate 1-carboxy-lyase (beta-alanine-forming) [plasma membrane] (ASP1DC), EC 4.1.1.15
   L-Aspartate → CO2 + Beta-Alanine  (cytoplasm)

2. ATP:riboflavin 5'-phosphotransferase [cytosol] (RBFK), EC 2.7.1.26
   ATP + Riboflavin → ADP + FMN  (cytoplasm)

3. 5,6,7,8-tetrahydrofolate:NADP+ oxidoreductase [cytosol] (DHFR), EC 1.5.1.3
   Nicotinamide adenine dinucleotide phosphate + 5,6,7,8-Tetrahydrofolate ⇌ Nicotinamide adenine dinucleotide phosphate - reduced + proton + 7,8-Dihydrofolate  (cytoplasm)

4. ATP:N-ribosylnicotinamide 5'-phosphotransferase [cytosol] (RNMK), EC 2.7.1.22
   ATP + N Ribosylnicotinamide C11H15N2O5 → ADP + NMN  (cytoplasm)

5. isopentenyl-diphosphate D-isomerase [cytosol] (IPDDI), EC 5.3.3.2
   Isopentenyl diphosphate ⇌ Dimethylallyl diphosphate  (cytoplasm)

6. Dimethylallyl-diphosphate:isopentenyl-diphosphate dimethylallyltranstransferase [cytosol] (DMATT), EC 2.5.1.1
   Isopentenyl diphosphate + Dimethylallyl diphosphate → Diphosphate + Geranyl diphosphate  (cytoplasm)

7. Geranyl-diphosphate:isopentenyl-diphosphate geranyltrans-transferase [cytosol] (GRTT), EC 2.5.1.10
   Isopentenyl diphosphate [cytoplasm] + Geranyl diphosphate [cytoplasm] → Diphosphate [cytoplasm] + Farnesyl diphosphate [membrane]

8. NAD nucleosidase [cytosol] (NADN), EC 3.2.2.5, 3.2.2.6, 3.5.1.-
   H2O + Nicotinamide adenine dinucleotide → proton + Nicotinamide + ADPribose  (cytoplasm)

9. pyridoxal-5'-phosphate phosphohydrolase [plasma membrane] (PYDXPP), EC 3.1.3.74
   H2O + Pyridoxal 5'-phosphate → Phosphate + Pyridoxal  (cytoplasm)

10. ATP:pyridoxal 5'-phosphotransferase [cytosol] (PYDXK), EC 2.7.1.35
   ATP + Pyridoxal → ADP + Pyridoxal 5'-phosphate + proton  (cytoplasm)

11. ATP:pyridoxine 5'-phosphotransferase [cytosol] (PYDXNK), EC 2.7.1.35
   ATP + Pyridoxine → ADP + Pyridoxine 5'-phosphate  (cytoplasm)

12. pyridoxine-5'-phosphate phosphohydrolase [plasma membrane] (PDXPP), EC 3.1.3.74
   H2O + Pyridoxine 5'-phosphate → Phosphate + Pyridoxine  (cytoplasm)

13. ATP:pyridoxal 5'-phosphotransferase [cytosol] (PYDAMK), EC 2.7.1.35
   ATP + Pyridoxamine → ADP + Pyridoxamine 5'-phosphate  (cytoplasm)

14. pyridoxamine-5'-phosphate phosphohydrolase [plasma membrane] (HYPOE), EC 3.1.3.74
   H2O + Pyridoxamine 5'-phosphate ⇌ Phosphate + Pyridoxamine  (cytoplasm)